1759399.3 (emmamglass/PATHGENN): Propanoate metabolism
Organism: Streptococcus sp. A12
4 reactions and 6 genes.
The model file names no subsystems; reactions are grouped by the subsystem or pathway that their identifiers have in BiGG, VMH, KEGG or MetaCyc, so a group may be only a fragment of its pathway.
The model names genes by KEGG entries, such as stra:ATM98_07980. These are probably homologs, not this organism's own genes.

- Propionate + ATP <-> Propionyl phosphate + ADP in the cytosol. ATP:propanoate phosphotransferase (EC 2.7.2.1, 2.7.2.15), encoded by stra:ATM98_07980 or achr:C2U31_11105.
- Propionyl-CoA + Phosphate <-> CoA + Propionyl phosphate in the cytosol. PTAALT-RXN (EC 2.3.1.-, 2.3.1.222, 2.3.1.8), encoded by stra:ATM98_02300.
- 2-Hydroxybutyrate + NAD <-> 2-Oxobutyrate + NADH + H+ in the cytosol. 2-Hydroxybutyrate:NAD+ oxidoreductase (EC 1.1.1.27), encoded by stra:ATM98_02230.
- CoA + 2-Oxobutyrate <-> Formate + Propionyl-CoA in the cytosol. 2-Oxobutanoate formate lyase (EC 2.3.1.-, 2.3.1.54), encoded by sig:N596_08720 or stra:ATM98_05850.

Genes: stra:ATM98_07980, achr:C2U31_11105, stra:ATM98_02300, stra:ATM98_02230, sig:N596_08720, stra:ATM98_05850